Pentose phosphate pathway in Bacteroides intestinalis
Subsystem of Bacteroides_intestinalis (ChildrenGutMicrobialGEMs), a genome-scale metabolic model of Bacteroides intestinalis. It holds 13 reactions.

1. beta-D-Glucose-6-phosphate:NADP+ 1-oxoreductase (rxn01975), EC 1.1.1.49
   NADP + beta-D-Glucose 6-phosphate <=> H+ + NADPH + 6-phospho-D-glucono-1-5-lactone  (cyrosol)

2. 6-Phospho-D-glucono-1,5-lactone lactonohydrolase (rxn01476), EC 3.1.1.31
   H2O + 6-phospho-D-glucono-1-5-lactone => H+ + 6-Phospho-D-gluconate  (cyrosol)

3. 6-Phospho-D-gluconate:NADP+ 2-oxidoreductase (decarboxylating) (rxn01115), EC 1.1.1.44
   NADP + 6-Phospho-D-gluconate => CO2 + NADPH + D-Ribulose5-phosphate  (cyrosol)

4. D-Ribulose-5-phosphate 3-epimerase (rxn01116), EC 5.1.3.1
   D-Ribulose5-phosphate <=> D-Xylulose5-phosphate  (cyrosol)

5. Sedoheptulose-7-phosphate:D-glyceraldehyde-3-phosphate (rxn01200), EC 2.2.1.1
   Glyceraldehyde3-phosphate + Sedoheptulose7-phosphate <=> D-Xylulose5-phosphate + ribose-5-phosphate  (cyrosol)

6. ATP:D-ribose 5-phosphotransferase (rxn00772), EC 2.7.1.15
   ATP + D-Ribose <=> ADP + ribose-5-phosphate  (cyrosol)

7. ATP:D-ribose-5-phosphate pyrophosphotransferase (rxn00770), EC 2.7.6.1
   ATP + ribose-5-phosphate <=> AMP + PRPP  (cyrosol)

8. D-Ribose-5-phosphate ketol-isomerase (rxn00777), EC 5.3.1.6
   ribose-5-phosphate <=> D-Ribulose5-phosphate  (cyrosol)

9. 2-dehydro-3-deoxy-D-gluconate-6-phosphate (rxn03884), EC 4.1.2.-
   2-Keto-3-deoxy-6-phosphogluconate <=> Glyceraldehyde3-phosphate + Pyruvate  (cyrosol)

10. Sedoheptulose-7-phosphate:D-glyceraldehyde-3-phosphate (rxn01333), EC 2.2.1.2
   Glyceraldehyde3-phosphate + Sedoheptulose7-phosphate <=> D-fructose-6-phosphate + D-Erythrose4-phosphate  (cyrosol)

11. 2-Deoxy-D-ribose-5-phosphate acetaldehyde-lyase (rxn00784), EC 4.1.2.4
   deoxyribose-5-phosphate <=> Acetaldehyde + Glyceraldehyde3-phosphate  (cyrosol)

12. D-Glucono-1,5-lactone lactonohydrolase (rxn01107), EC 3.1.1.17
   H2O + Gluconolactone => H+ + GLCN  (cyrosol)

13. Deoxyribokinase (rxn01987), EC 2.7.1.15
   ADP + deoxyribose-5-phosphate <=> ATP + Thyminose  (cyrosol)